Butanoate metabolism in Ruminococcus sp. CAG:353 & sp. 2789STDY5834938 (metagenomic species pangenome msp_0127)
Subsystem of Gut microbiome atlas model msp_0127, a genome-scale metabolic model of Ruminococcus sp. CAG:353 & sp. 2789STDY5834938 (metagenomic species pangenome msp_0127). It holds 7 reactions.
The model file names no subsystems; reactions are grouped by the subsystem or pathway that their identifiers have in BiGG, VMH, KEGG or MetaCyc, so a group may be only a fragment of its pathway.

- NAD + CoA + Butanal → NADH + H+ + Butyryl-CoA in the cytosol. butyraldehyde:NAD+ oxidoreductase (CoA-acetylating) (EC 1.2.1.10, 1.2.1.57), no gene assigned.
- NADH + H+ + 4-Oxobutanoate → NAD + 4-Hydroxybutanoate in the cytosol. 4-Hydroxybutanoate:NAD+ oxidoreductase (EC 1.1.1.61), no gene assigned.
- Acetyl-CoA + 4-Hydroxybutanoate ⇌ Acetate + 4-Hydroxybutyryl-CoA in the cytosol. acetyl-CoA: 4-hydroxybutanoate CoA transferase (EC 2.8.3.-), no gene assigned.
- 4-Hydroxybutyryl-CoA ⇌ H2O + 3-Butenoyl-CoA in the cytosol. 4-hydroxybutyryl-CoA dehydratase (EC 4.2.1.120), no gene assigned.
- 3-Butenoyl-CoA ⇌ Crotonyl-CoA in the cytosol. Vinylacetyl-CoA delta3-delta2-isomerase (EC 5.3.3.3), no gene assigned.
- NAD + BDOH ⇌ NADH + H+ + ACTN in the cytosol. (R,R)-Butane-2,3-diol:NAD+ oxidoreductase (EC 1.1.1.4), no gene assigned.
- NADH + H+ + ACTN → NAD + (S,S)-2,3-Butanediol in the cytosol. (S,S)-Butane-2,3-diol:NAD+ oxidoreductase (EC 1.1.1.76), no gene assigned.